Biotin metabolism in an organism or community that the file does not name
Subsystem of Actinomycetota (hariszaf/metabolic_toy_model), a genome-scale metabolic model of an organism or community that the file does not name. It holds 4 reactions and 3 genes.
The model file names no subsystems; reactions are grouped by the subsystem or pathway that their identifiers have in BiGG, VMH, KEGG or MetaCyc, so a group may be only a fragment of its pathway.

- ATP + BIOT => PPi + Biotinyl-5-AMP in the cytosol. Biotin:CoA ligase (AMP-forming) (EC 6.2.1.11, 6.3.4.10, 6.3.4.11), encoded by ENSB:zx185cKgY6r1Uk-.
- Biotinyl-5-AMP + Apo-[carboxylase] <=> AMP + H+ + Holo-[carboxylase] in the cytosol. Biotinyl-5'-AMP:apo-[carboxylase] ligase (AMP-forming) (EC 6.3.4.10, 6.3.4.11, 6.3.4.15), encoded by ENSB:zx185cKgY6r1Uk-.
- S-Adenosyl-L-methionine + 8-Amino-7-oxononanoate <=> 7-8-Diaminononanoate + S-Adenosyl-4-methylthio-2-oxobutanoate in the cytosol. S-Adenosyl-L-methionine:8-amino-7-oxononanoate aminotransferase (EC 2.6.1.62), encoded by ENSB:iMtzq9yQchjDfRY.
- ATP + CO2 + 7-8-Diaminononanoate => ADP + Phosphate + 3 H+ + Dethiobiotin in the cytosol. 7,8-Diaminononanoate:carbon-dioxide cyclo-ligase (EC 6.3.3.3), encoded by ENSB:t5skFIv5yOmnXE2.